Alanine and aspartate metabolism in Salmonella enterica subsp enterica serovar Agona str 45 E 09
Subsystem of AGORA2 Salmonella enterica subsp enterica serovar Agona str 45 E 09, a genome-scale metabolic model of Salmonella enterica subsp enterica serovar Agona str 45 E 09, version 2.01. It holds 12 reactions and 19 genes.

1. Alanine Racemase, EC 5.1.1.1
   L-alanine ⇌ D-alanine  (cytosol)
   Genes: 1265653.3.903.peg or 1265653.3.3950.peg

2. D-alanine--D-alanine ligase (EC 6.3.2.4)
   2 D-alanine + ATP → ADP + D-Alanyl-D-alanine + H+ + phosphate  (cytosol)

3. D-Amino acid dehydrogenase, EC 1.4.99.1
   D-alanine + FAD + H2O → FADH2 + Ammonium + Pyruvate  (cytosol)
   Genes: SA45_RS11110 or WP_001266935.1

4. N-Acetyl-L-Aspartate Amidohydrolase, EC 3.5.1.15
   N-acetyl-L-aspartate(2-) + H2O → Acetate + L-aspartate  (cytosol)
   Genes: SA45_RS15340

5. Argininosuccinate Synthase, EC 6.3.4.5
   L-aspartate + ATP + L-citrulline → AMP + N(omega)-(L-Arginino)succinate + H+ + Diphosphate  (cytosol)
   Genes: 1265653.3.700_23.peg

6. Argininosuccinate Lyase, EC 4.3.2.1
   N(omega)-(L-Arginino)succinate ⇌ L-arginine + Fumarate  (cytosol)
   Genes: 1265653.3.1892_25.peg or 1265653.3.2414_26.peg

7. Asparagine Synthase (Glutamine-Hydrolysing), EC 6.3.5.4
   L-aspartate + ATP + L-glutamine + H2O → AMP + L-asparagine + L-glutamate + H+ + Diphosphate  (cytosol)
   Genes: 1265653.3.4398_11.peg

8. L Aspartate ammonia ligase ADP forming
   L-aspartate + ATP + Ammonium ⇌ ADP + L-asparagine + H+ + phosphate  (cytosol)
   Genes: WP_000442833.1 or SA45_RS27780

9. L-Asparagine Amidohydrolase / Cyanoamino Acid Metabolism / Nitrogen Metabolism Ec:3.5.1.1 Ec:3.5.1.38
   L-asparagine + H2O → L-aspartate + Ammonium  (cytosol)
   Genes: 1265653.3.1823_16.peg or 1265653.3.315_15.peg or 1265653.3.643_15.peg

10. asparagine synthetase, EC 6.3.1.1
   L-aspartate + ATP + Ammonium → AMP + L-asparagine + H+ + Diphosphate  (cytosol)
   Genes: 1265653.3.3363.peg

11. L-aspartase, EC 4.3.1.1
   L-aspartate → Fumarate + Ammonium  (cytosol)
   Genes: WP_000069440.1 or SA45_RS14445

12. Aspartate Transaminase, EC 2.6.1.1
   2-Oxoglutarate + L-aspartate ⇌ L-glutamate + Oxaloacetate  (cytosol)
   Genes: 1265653.3.1430.peg or 1265653.3.1713.peg

Genes: 1265653.3.903.peg, 1265653.3.3950.peg, 1265653.3.1892_25.peg, 1265653.3.2414_26.peg, 1265653.3.700_23.peg, 1265653.3.4398_11.peg, 1265653.3.3363.peg, WP_000442833.1, SA45_RS27780, WP_000069440.1, SA45_RS14445, 1265653.3.1430.peg, 1265653.3.1713.peg, SA45_RS11110, WP_001266935.1, SA45_RS15340, 1265653.3.1823_16.peg, 1265653.3.315_15.peg, 1265653.3.643_15.peg